Cardiolipin Biosynthesis CL(18:0/18:1(9Z)/18:1(11Z)/22:6(4Z,7Z,10Z,13Z,16Z,19Z)) (SMP0069623, PW070636)

Organism: Mus musculus
Category: Metabolic

Reactions
1. NADH + Dihydroxyacetone phosphate + Hydrogen Ion => NAD + Glycerol 3-phosphate; enzyme: Glycerol-3-phosphate dehydrogenase [NAD(+)], cytoplasmic (Gpd1)
2. Stearoyl-CoA + Glycerol 3-phosphate => Coenzyme A + LPA(18:0/0:0); enzyme: Glycerol-3-phosphate acyltransferase 1, mitochondrial (Gpam)
3. LPA(18:0/0:0) + Oleoyl-CoA => Coenzyme A + PA(18:0/18:1(9Z)); enzyme: 1-acyl-sn-glycerol-3-phosphate acyltransferase epsilon (Agpat5)
4. Transport: PA(18:0/18:1(9Z)) [Mitochondrial Outer Membrane] => PA(18:0/18:1(9Z)) [Mitochondrial Inner Membrane]
5. Cytidine triphosphate + PA(18:0/18:1(9Z)) => CDP-DG(18:0/18:1(9Z)) + Pyrophosphate; enzyme: Phosphatidate cytidylyltransferase 2 (Cds2); EC 2.7.7.41
6. CDP-DG(18:0/18:1(9Z)) + Glycerol 3-phosphate => Cytidine monophosphate + PGP(18:0/18:1(9Z)); enzyme: CDP-diacylglycerol--glycerol-3-phosphate 3-phosphatidyltransferase, mitochondrial (Pgs1); EC 2.7.8.5
7. Water + PGP(18:0/18:1(9Z)) => PG(18:0/18:1(9Z)) + Phosphate; enzyme: Phosphatidylglycerophosphatase and protein-tyrosine phosphatase 1 (Ptpmt1)
8. PG(18:0/18:1(9Z)) + CDP-DG(18:1(11Z)/22:6(4Z,7Z,10Z,13Z,16Z,19Z)) => Cytidine monophosphate + CL(18:0/18:1(9Z)/18:1(11Z)/22:6(4Z,7Z,10Z,13Z,16Z,19Z)); enzyme: Cardiolipin synthase (CMP-forming) (Crls1)

Linked pathways
Glycolysis via Dihydroxyacetone phosphate

Proteins
Glycerol-3-phosphate acyltransferase 1, mitochondrial (Gpam, Q61586); Phosphatidylglycerophosphatase and protein-tyrosine phosphatase 1 (Ptpmt1, Q66GT5); CDP-diacylglycerol--glycerol-3-phosphate 3-phosphatidyltransferase, mitochondrial (Pgs1, Q8BHF7); Phosphatidate cytidylyltransferase 2 (Cds2, Q99L43); 1-acyl-sn-glycerol-3-phosphate acyltransferase epsilon (Agpat5, Q9D1E8); Cardiolipin synthase (CMP-forming) (Crls1, Q80ZM8); Glycerol-3-phosphate dehydrogenase [NAD(+)], cytoplasmic (Gpd1, P13707)

Metabolites
CDP-DG(18:0/18:1(9Z)); CDP-DG(18:1(11Z)/22:6(4Z,7Z,10Z,13Z,16Z,19Z)); CL(18:0/18:1(9Z)/18:1(11Z)/22:6(4Z,7Z,10Z,13Z,16Z,19Z)); Coenzyme A; Cytidine monophosphate; Cytidine triphosphate; Dihydroxyacetone phosphate; Glycerol 3-phosphate; Hydrogen Ion; LPA(18:0/0:0); NAD; NADH; Oleoyl-CoA; PA(18:0/18:1(9Z)); PG(18:0/18:1(9Z)); PGP(18:0/18:1(9Z)); Phosphate; Pyrophosphate; Stearoyl-CoA; Water

Summary
Cardiolipin (CL) is an important component of the inner mitochondrial membrane where it constitutes about 20% of the total lipid composition. It is essential for the optimal function of numerous enzymes that are involved in mitochondrial energy metabolism (Wikipedia). Cardiolipin biosynthesis occurs mainly in the mitochondria, but there also exists an alternative synthesis route for CDP-diacylglycerol that takes place in the endoplasmic reticulum. This second route may supplement this pathway. All membrane-localized enzymes are coloured dark green in the image. First, dihydroxyacetone phosphate (or glycerone phosphate) from glycolysis is used by the cytosolic enzyme glycerol-3-phosphate dehydrogenase [NAD(+)] to synthesize sn-glycerol 3-phosphate. Second, the mitochondrial outer membrane enzyme glycerol-3-phosphate acyltransferase esterifies an acyl-group to the sn-1 position of sn-glycerol 3-phosphate to form 1-acyl-sn-glycerol 3-phosphate (lysophosphatidic acid or LPA). Third, the enzyme 1-acyl-sn-glycerol-3-phosphate acyltransferase converts LPA into phosphatidic acid (PA or 1,2-diacyl-sn-glycerol 3-phosphate) by esterifying an acyl-group to the sn-2 position of the glycerol backbone. PA is then transferred to the inner mitochondrial membrane to continue cardiolipin synthesis. Fourth, magnesium-dependent phosphatidate cytidylyltransferase catalyzes the conversion of PA into CDP-diacylglycerol. Fifth, CDP-diacylglycerol--glycerol-3-phosphate 3-phosphatidyltransferase synthesizes phosphatidylglycerophosphate (PGP). Sixth, phosphatidylglycerophosphatase and protein-tyrosine phosphatase dephosphorylates PGP to form phosphatidylglycerol (PG). Last, cardiolipin synthase catalyzes the synthesis of cardiolipin by transferring a phosphatidyl group from a second CDP-diacylglycerol to PG. It requires a divalent metal cation cofactor.